Phenylalanine, tyrosine and tryptophan biosynthesis in Buchnera aphidicola subsp. Acyrthosiphon pisum (strain Tuc7)
Subsystem of Path2Models BMID000000141892, a genome-scale metabolic model of Buchnera aphidicola subsp. Acyrthosiphon pisum (strain Tuc7). It holds 26 reactions and 27 genes.
The model assigns no subsystems; reactions are grouped by the KEGG pathway of their KEGG reaction, so a group may be only a fragment of its pathway. Arrows are two-way because the pipeline did not curate directions.

1. L-serine hydro-lyase [adding 1-C-(indol-3-yl)glycerol 3-phosphate; L-tryptophan and glyceraldehyde-3-phosphate-forming], EC 4.2.1.20
   H2O + D-glyceraldehyde 3-phosphate + L-tryptophan zwitterion <=> L-serine + (1S,2R)-1-C-(indol-3-yl)glycerol 3-phosphate(2-)  (intracellular)
   Genes: BUAPTUC7_274 or MetaCyc_BU277_MONOMER or MetaCyc_BU278_MONOMER

2. (1S,2R)-1-C-(indol-3-yl)glycerol 3-phosphate D-glyceraldehyde-3-phosphate-lyase, EC 4.1.2.8, 4.2.1.20
   indole + D-glyceraldehyde 3-phosphate <=> (1S,2R)-1-C-(indol-3-yl)glycerol 3-phosphate(2-)  (intracellular)
   Genes: BUAPTUC7_274

3. 1-(2-Carboxyphenylamino)-1-deoxy-D-ribulose-5-phosphate carboxy-lyase(cyclizing), EC 4.1.1.48
   H(+) + 1-(2-carboxylatophenylamino)-1-deoxy-D-ribulose 5-phosphate(3-) <=> CO(2) + H2O + (1S,2R)-1-C-(indol-3-yl)glycerol 3-phosphate(2-)  (intracellular)
   Genes: BUAPTUC7_276 or MetaCyc_BU279_MONOMER

4. prephenate hydro-lyase (decarboxylating; phenylpyruvate-forming), EC 1.3.1.12, 4.2.1.51, 4.2.1.91
   H(+) + prephenate <=> CO(2) + H2O + keto-phenylpyruvate  (intracellular)
   Genes: BUAPTUC7_386 or MetaCyc_BU392_MONOMER

5. L-arogenate hydro-lyase (decarboxylating; L-phenylalanine-forming), EC 4.2.1.51, 4.2.1.91
   H(+) + L-arogenate(1-) <=> CO(2) + H2O + L-phenylalanine  (intracellular)
   Genes: BUAPTUC7_386

6. L-Phenylalanine:2-oxoglutarate aminotransferase, EC 2.6.1.1, 2.6.1.24, 2.6.1.42, 2.6.1.5, 2.6.1.57, 2.6.1.58, 2.6.1.60, 2.6.1.7, 2.6.1.9
   2-oxoglutarate + L-phenylalanine <=> keto-phenylpyruvate + L-glutamate  (intracellular)
   Genes: BUAPTUC7_100

7. L-tyrosine:2-oxoglutarate aminotransferase, EC 2.6.1.1, 2.6.1.5, 2.6.1.57, 2.6.1.9
   2-oxoglutarate + L-tyrosine zwitterion <=> 3-(4-hydroxyphenyl)pyruvate + L-glutamate  (intracellular)
   Genes: BUAPTUC7_100

8. L-Tyrosine:oxygen oxidoreductase (deaminating), EC 1.4.3.2
   H(+) + H2O + dioxygen + L-tyrosine zwitterion <=> H(+) + NH4(+) + 3-(4-hydroxyphenyl)pyruvate + hydrogen peroxide  (intracellular)
   Genes: BUAPTUC7_100

9. L-tyrosine:pyruvate aminotransferase, EC 2.6.1.58
   pyruvate + L-tyrosine zwitterion <=> 3-(4-hydroxyphenyl)pyruvate + L-alanine zwitterion  (intracellular)
   Genes: BUAPTUC7_100

10. L-phenylalanine:pyruvate aminotransferase, EC 2.6.1.58
   pyruvate + L-phenylalanine <=> keto-phenylpyruvate + L-alanine zwitterion  (intracellular)
   Genes: BUAPTUC7_100

11. L-phenylalanine:NAD+ oxidoreductase (deaminating), EC 1.4.1.20, 1.4.1.9
   H2O + NAD(+) + L-phenylalanine <=> H(+) + NADH(2-) + NH4(+) + keto-phenylpyruvate  (intracellular)
   Genes: BUAPTUC7_100

12. shikimate:NAD+ 3-oxidoreductase, EC 1.1.1.-, 1.1.1.25, 1.1.1.282
   H(+) + NADH(2-) + 3-Dehydroshikimate <=> shikimate + NAD(+)  (intracellular)
   Genes: BUAPTUC7_487

13. ATP:shikimate 3-phosphotransferase, EC 2.7.1.71
   H(+) + 3-phosphoshikimate + ADP <=> ATP + shikimate  (intracellular)
   Genes: BUAPTUC7_533 or MetaCyc_BU539_MONOMER

14. Shikimate:NADP+ 3-oxidoreductase, EC 1.1.1.25, 1.1.1.282
   H(+) + NADPH + 3-Dehydroshikimate <=> NADP(+) + shikimate  (intracellular)
   Genes: BUAPTUC7_487 or MetaCyc_BU493_MONOMER

15. Shikimate:pyrroloquinoline-quinone 3-oxidoreductase, EC 1.1.5.8, 1.1.99.25
   3-Dehydroshikimate + pyrroloquinoline quinol(3-) <=> pyrroloquinoline quinone + shikimate  (intracellular)
   Genes: BUAPTUC7_487

16. L-Phenylalanine:oxygen oxidoreductase (deaminating), EC 1.4.3.2
   H2O + dioxygen + L-phenylalanine <=> NH4(+) + keto-phenylpyruvate + hydrogen peroxide  (intracellular)
   Genes: BUAPTUC7_100

17. Chorismate pyruvate-lyase (amino-accepting), EC 4.1.3.27
   H(+) + anthranilate + pyruvate + L-glutamate <=> chorismate(2-) + L-glutamine zwitterion  (intracellular)
   Genes: MetaCyc_BUPT01_MONOMER or MetaCyc_BUPT02_MONOMER or MetaCyc_BUPT04_MONOMER

18. 5-O-(1-Carboxyvinyl)-3-phosphoshikimate phosphate-lyase (chorismate-forming), EC 4.2.3.5
   chorismate(2-) + phosphate <=> 5-O-(1-carboxylatovinyl)-3-phosphonatoshikimate  (intracellular)
   Genes: BUAPTUC7_096 or MetaCyc_BU097_MONOMER

19. Phosphoenolpyruvate:3-phosphoshikimate 5-O-(1-carboxyvinyl)-transferase, EC 2.5.1.19
   3-phosphoshikimate + phosphoenolpyruvate <=> 5-O-(1-carboxylatovinyl)-3-phosphonatoshikimate + phosphate  (intracellular)
   Genes: BUAPTUC7_305 or MetaCyc_BU311_MONOMER

20. Chorismate pyruvatemutase, EC 5.4.99.5
   chorismate(2-) <=> prephenate  (intracellular)
   Genes: BUAPTUC7_386 or MetaCyc_BU392_MONOMER

21. L-serine hydro-lyase (adding indole; L-tryptophan-forming), EC 4.2.1.122, 4.2.1.20
   H2O + L-tryptophan zwitterion <=> indole + L-serine  (intracellular)
   Genes: BUAPTUC7_274

22. Phosphoenolpyruvate:D-erythrose-4-phosphate C-(1-carboxyvinyl)transferase (phosphate hydrolysing, 2-carboxy-2-oxoethyl-forming), EC 2.5.1.54, 4.1.2.15
   H2O + D-erythrose 4-phosphate(2-) + phosphoenolpyruvate <=> 7-phospho-2-dehydro-3-deoxy-D-arabino-heptonate + phosphate  (intracellular)
   Genes: BUAPTUC7_123 or MetaCyc_BU124_MONOMER

23. 2-Dehydro-3-deoxy-D-arabino-heptonate 7-phosphate phosphate-lyase (cyclyzing), EC 4.2.3.4, 4.6.1.3
   (-)-3-dehydroquinate + phosphate <=> 7-phospho-2-dehydro-3-deoxy-D-arabino-heptonate  (intracellular)
   Genes: BUAPTUC7_532 or MetaCyc_BU538_MONOMER

24. N-(5-Phospho-D-ribosyl)anthranilate:pyrophosphate phosphoribosyl-transferase, EC 2.4.2.18
   anthranilate + 5-phosphoribosyl diphosphate <=> diphosphate(3-) + N-(5-phosphonato-beta-D-ribosyl)anthranilate  (intracellular)
   Genes: BUAPTUC7_277 or MetaCyc_BU280_MONOMER

25. N-(5-Phospho-beta-D-ribosyl)anthranilate ketol-isomerase, EC 5.3.1.24
   N-(5-phosphonato-beta-D-ribosyl)anthranilate <=> 1-(2-carboxylatophenylamino)-1-deoxy-D-ribulose 5-phosphate(3-)  (intracellular)
   Genes: BUAPTUC7_276 or MetaCyc_BU279_MONOMER

26. 3-Dehydroquinate hydro-lyase, EC 4.2.1.10
   H2O + 3-Dehydroshikimate <=> (-)-3-dehydroquinate  (intracellular)
   Genes: BUAPTUC7_393 or MetaCyc_BU399_MONOMER